AGORA2 Campylobacter coli 1961: Sulfur metabolism
Organism: Campylobacter coli 1961
8 reactions and 8 genes.

reaction | equation | compartment | EC | gene rule | PMID
ACOASL: S-Alkyl-L-cysteine S-oxide alkyl-sulfenate-lyase | S-Alkyl-L-cysteine S-oxide <=> 2-aminoacrylic acid + Alkyl sulfenate | cytosol | - | WP_002821829.1 or CCO67_RS04055 | -
H2O2OR: thiol-containing-reductant:hydroperoxide oxidoreductase | 2 Aryl thiol + Hydroperoxide <=> H2O + alcohol + Oxidized thiol-containing reductant (R-S-S-R) | cytosol | - | WP_002810657.1 | -
MESAAOR: 2-mercaptoethanesulfonate,acetoacetate:NADP+ oxidoreductase | Acetoacetate + Coenzyme M + NADP+ <=> CO2 + NADPH + 2-(2-Oxopropylthio)ethanesulfonate | cytosol | - | trxB | -
SACALDACT: Sulfoacetaldehyde acetyltransferase | phosphate + Sulfoacetaldehyde => Acetyl phosphate + H+ + Sulfite | cytosol | 2.3.3.15 | CCO67_RS06065 | -
AMPSO3OX: AMP,sulfite:(FAD) oxidoreductase | AMP + FAD + 2 H+ + Sulfite <=> 5-adenylyl sulfate(2-) + FADH2 | cytosol | 1.8.99.2 | - | -
SULRi: sulfite reductase (NADPH2) | 5 H+ + 3 NADPH + Sulfite => 3 H2O + Hydrogen sulfide + 3 NADP+ | cytosol | 1.8.1.2 | - | -
TSULST: Thiosulfate thiol sulfurtransferase | 2 Reduced glutathione + thiosulfate(2-) <=> Oxidized glutathione + Hydrogen sulfide + Sulfite | cytosol | - | CCO67_RS04835 | -
TRDRr: Thioredoxin reductase (EC 1.8.1.9) | H+ + NADPH + Oxidized thioredoxin <=> NADP+ + Reduced thioredoxin | cytosol | 1.8.1.9 | CCO67_RS06990 or CCO67_RS08855 | -